One subsystem of Path2Models BMID000000141708, a genome-scale metabolic model of Thermincola potens (strain JR): 1 reaction and 2 genes.
The model assigns no subsystems; reactions are grouped by the KEGG pathway of their KEGG reaction, so a group may be only a fragment of its pathway. Arrows are two-way because the pipeline did not curate directions.

1. D-glyceraldehyde-3-phosphate aldose-ketose-isomerase, EC 5.3.1.1
   glycerone phosphate <=> D-glyceraldehyde 3-phosphate  (intracellular)
   Genes: TherJR_2709 or MetaCyc_GHIM_2772_MONOMER

Genes: TherJR_2709, MetaCyc_GHIM_2772_MONOMER

Subsystem: Inositol phosphate metabolism